Nucleotide interconversion in Klebsiella pneumoniae UHKPC29
Subsystem of AGORA2 Klebsiella pneumoniae UHKPC29, a genome-scale metabolic model of Klebsiella pneumoniae UHKPC29, version 2.01. It holds 75 reactions and 70 genes.
Reactions are grouped by the subsystem they have in other AGORA2 strains.

1. 2,3-Cyclic UMP 3-nucleotidohydrolase, EC 3.1.4.16
   2,3-cyclic UMP(1-) + H2O => 3-UMP(2-) + H+  (cytoplasm)
   Genes: WP_002886704.1 or HK47_RS06765

2. 2,3-Cyclic CMP 3-nucleotidohydrolase, EC 3.1.4.16
   2,3-Cyclic CMP + H2O => 3-cmp + H+  (cytoplasm)
   Genes: WP_002886704.1 or HK47_RS06765

3. 2,3-Cyclic AMP 3-nucleotidohydrolase, EC 3.1.4.16
   2,3-Cyclic AMP + H2O => 3-AMP(2-) + H+  (cytoplasm)
   Genes: HK47_RS06765 or WP_002886704.1

4. 2,3-Cyclic GMP 3-nucleotidohydrolase, EC 3.1.4.16
   2,3-Cyclic GMP + H2O => 3-GMP + H+  (cytoplasm)
   Genes: HK47_RS06765 or WP_002886704.1

5. Adenylate Kinase, EC 2.7.4.3
   AMP + ATP <=> 2 ADP  (cytoplasm)
   Genes: HK47_RS07755 or WP_002892184.1 or WP_004151218.1

6. adenylate kinase (Inorganic triphosphate), EC 2.7.4.3
   AMP + triphosphate(5-) <=> ADP + Diphosphate  (cytoplasm)
   Genes: WP_004151218.1 or WP_002892184.1 or HK47_RS07755

7. Adenylate Cyclase, EC 4.6.1.1
   ATP => 3,5-cyclic AMP(1-) + Diphosphate  (cytoplasm)
   Genes: HK47_RS00340 or HK47_RS12685 or WP_002883383.1 or WP_002883383.1 or HK47_RS12685 or HK47_RS00340

8. 3, 5-Cyclic-Nucleotide Phosphodiesterase, EC 3.1.4.17, 3.1.4.53
   3,5-cyclic AMP(1-) + H2O => AMP + H+  (cytoplasm)
   Genes: HK47_RS00410 or HK47_RS23540

9. ADPribose Diphosphatase, EC 3.6.1.13
   ADPribose + H2O => AMP + 2 H+ + alpha-D-Ribose 5-phosphate  (cytoplasm)
   Genes: WP_002922970.1 or HK47_RS00400

10. AMP nucleosidase, EC 3.2.2.4
   AMP + H2O => Adenine + alpha-D-Ribose 5-phosphate  (cytoplasm)
   Genes: WP_004148975.1 or HK47_RS25050

11. adenine deaminase, EC 3.5.4.2
   Adenine + H2O + H+ => Hypoxanthine + Ammonium  (cytoplasm)
   Genes: WP_002912741.1 or HK47_RS02650

12. Purine-Nucleoside Phosphorylase (Adenosine), EC 2.4.2.1
   Adenosine + phosphate <=> Adenine + alpha-D-Ribose 1-phosphate  (cytoplasm)
   Genes: HK47_RS17610 or WP_002887789.1

13. Purine-Nucleoside Phosphorylase (Xanthosine), EC 2.4.2.-, 2.4.2.1
   phosphate + xanthosine <=> alpha-D-Ribose 1-phosphate + Xanthine  (cytoplasm)
   Genes: HK47_RS17610 or WP_002887789.1

14. Ap4A hydrolase, EC 3.6.1.41
   P(1),P(4)-bis(5-adenosyl) tetraphosphate(4-) + H2O => 2 ADP + 2 H+  (cytoplasm)
   Genes: HK47_RS17285

15. 3, 5-Bisphosphate Nucleotidase, EC 3.1.3.7, 3.1.3.97
   H2O + adenosine 3,5-bismonophosphate(4-) => AMP + phosphate  (cytoplasm)
   Genes: HK47_RS06770

16. 3,5-Cyclic-nucleotide 5-nucleotidohydrolase
   3,5-Cyclic nucleotide + H2O <=> Nucleoside 5-phosphate  (cytoplasm)
   Genes: HK47_RS00410 or HK47_RS23540

17. ATPcytidine 5-Phosphotransferase, EC 2.7.1.213, 2.7.1.48
   ATP + Cytidine => ADP + CMP + H+  (cytoplasm)
   Genes: HK47_RS02830 or WP_002912442.1 or WP_004197968.1 or HK47_RS01965

18. cytidine kinase (GTP), EC 2.7.1.213, 2.7.1.48
   Cytidine + GTP => CMP + GDP + H+  (cytoplasm)
   Genes: HK47_RS02830 or WP_002912442.1 or WP_004197968.1 or HK47_RS01965

19. Cytidylate Kinase (CMP), EC 2.7.4.14, 2.7.4.25
   ATP + CMP <=> ADP + CDP  (cytoplasm)
   Genes: WP_002898160.1 or HK47_RS04730

20. Nucleoside-Diphosphate Kinase (ATP:CDP), EC 2.7.4.6
   ATP + CDP <=> ADP + CTP  (cytoplasm)
   Genes: HK47_RS24065 or WP_004144312.1

21. dCTP deaminase, EC 3.5.4.13
   CTP + H2O + H+ => Ammonium + UTP  (cytoplasm)
   Genes: HK47_RS02835

22. CTP Synthase (NH3), EC 6.3.4.2
   ATP + Ammonium + UTP => ADP + CTP + 2 H+ + phosphate  (cytoplasm)
   Genes: HK47_RS18450 or HK47_RS08995 or WP_004144895.1 or HK47_RS21710

23. ribonucleoside-triphosphate reductase (CTP), EC 1.17.4.2
   CTP + Reduced thioredoxin => dCTP + H2O + Oxidized thioredoxin  (cytoplasm)
   Genes: HK47_RS15785

24. dCTP deaminase, EC 3.5.4.13
   dCTP + H2O + H+ => dUTP + Ammonium  (cytoplasm)
   Genes: HK47_RS02835

25. Nucleoside-Diphosphate Kinase (ATP:dUDP), EC 2.7.4.6
   ATP + dUDP <=> ADP + dUTP  (cytoplasm)
   Genes: HK47_RS24065 or WP_004144312.1

26. Nucleoside-Diphosphate Kinase (ATP:dCDP), EC 2.7.4.6
   ATP + dCDP <=> ADP + dCTP  (cytoplasm)
   Genes: HK47_RS24065 or WP_004144312.1

27. UTPcytidine 5-phosphotransferase, EC 2.7.1.48
   Cytidine + UTP => CMP + H+ + UDP  (cytoplasm)
   Genes: HK47_RS02830 or WP_002912442.1 or HK47_RS01965 or WP_004197968.1

28. Nucleoside-Diphosphate Kinase (ATP:UDP), EC 2.7.4.6
   ATP + UDP <=> ADP + UTP  (cytoplasm)
   Genes: HK47_RS24065 or WP_004144312.1

29. ribonucleoside-triphosphate reductase (UTP), EC 1.17.4.2
   Reduced thioredoxin + UTP => dUTP + H2O + Oxidized thioredoxin  (cytoplasm)
   Genes: HK47_RS15785

30. Ribonucleoside-Diphosphate Reductase (CDP), EC 1.17.4.1
   CDP + Reduced thioredoxin => dCDP + H2O + Oxidized thioredoxin  (cytoplasm)
   Genes: HK47_RS02215 or (HK47_RS05925 and HK47_RS05930 and HK47_RS05920) or HK47_RS02220

31. Cytidylate Kinase (dCMP), EC 2.7.4.13, 2.7.4.14, 2.7.4.25
   ATP + dCMP <=> ADP + dCDP  (cytoplasm)
   Genes: WP_002898160.1 or HK47_RS04730

32. Deoxyguanylate Kinase (dGMP:ATP), EC 2.7.4.12, 2.7.4.13, 2.7.4.8
   ATP + dGMP <=> ADP + dGDP  (cytoplasm)
   Genes: HK47_RS09640 or WP_002922664.1 or HK47_RS22155 or WP_002922664.1 or HK47_RS09640 or HK47_RS22155

33. Nucleoside-Diphosphate Kinase (ATP:dGDP), EC 2.7.4.6
   ATP + dGDP <=> ADP + dGTP  (cytoplasm)
   Genes: HK47_RS24065 or WP_004144312.1

34. Deoxyuridine Kinase (ATP:Deoxyuridine), EC 2.7.1.145, 2.7.1.21
   ATP + Deoxyuridine => ADP + dUMP + H+  (cytoplasm)
   Genes: WP_002910100.1 or HK47_RS04010 or WP_002915158.1

35. Thymidylate Synthase, EC 2.1.1.45
   dUMP + 5,10-Methylenetetrahydrofolate => 7,8-Dihydrofolate + dTMP  (cytoplasm)

36. DTMP Kinase, EC 2.7.4.12, 2.7.4.13, 2.7.4.9
   ATP + dTMP => ADP + dTDP  (cytoplasm)
   Genes: HK47_RS08615 or WP_002900674.1

37. Nucleoside-Diphosphate Kinase (ATP:dTDP), EC 2.7.4.6
   ATP + dTDP <=> ADP + dTTP  (cytoplasm)
   Genes: HK47_RS24065 or WP_004144312.1

38. ATP:dUMP Phosphotransferase, EC 3.2.1.18
   ATP + dUMP <=> ADP + dUDP  (cytoplasm)
   Genes: HK47_RS09640 or WP_002922664.1 or HK47_RS22155

39. Deoxyuridine Phosphorylase, EC 2.4.2.1, 2.4.2.2, 2.4.2.3, 2.4.2.4
   Deoxyuridine + phosphate <=> 2-Deoxy-D-ribose 1-phosphate + uracil  (cytoplasm)
   Genes: HK47_RS17610 or WP_002887789.1

40. guanosine-5-triphosphate,3-diphosphate diphosphatase, EC 3.6.1.40
   Guanosine 3-diphosphate 5-triphosphate + H2O => H+ + phosphate + Guanosine 3,5-bis(diphosphate)  (cytoplasm)
   Genes: WP_002883220.1 or HK47_RS12560

41. guanosine-3,5-bis(diphosphate) 3-diphosphatase, EC 3.1.7.2
   H2O + Guanosine 3,5-bis(diphosphate) => GDP + Diphosphate  (cytoplasm)
   Genes: HK47_RS18440 or HK47_RS22145

42. Inosine hydrolase, EC 3.2.2.8
   H2O + Inosine => Hypoxanthine + D-ribose  (cytoplasm)
   Genes: HK47_RS10635 or HK47_RS17400

43. Nucleoside-Diphosphate Kinase (ATP:GDP), EC 2.7.4.6
   ATP + GDP <=> ADP + GTP  (cytoplasm)
   Genes: HK47_RS24065 or WP_004144312.1

44. Nucleoside-Diphosphate Kinase (ATP:DIDP), EC 2.7.4.6
   ATP + dIDP <=> ADP + dITP(4-)  (cytoplasm)
   Genes: WP_004144312.1

45. ATP:nucleoside-phosphate phosphotransferase
   ATP + Nucleoside phosphate <=> ADP + Nucleoside diphosphate  (cytoplasm)
   Genes: WP_002922664.1 or HK47_RS09640 or HK47_RS22155

46. 5-Nucleotidase (dAMP), EC 3.1.3.5, 3.1.3.89
   dAMP(2-) + H2O => 2-deoxyadenosine + phosphate  (cytoplasm)
   Genes: HK47_RS07790 or HK47_RS19240

47. Deoxyadenosine Deaminase, EC 3.5.4.4
   2-deoxyadenosine + H2O + H+ => Deoxyinosine + Ammonium  (cytoplasm)
   Genes: WP_004151209.1 or HK47_RS10880

48. 5-Nucleotidase (AMP), EC 3.1.3.5
   AMP + H2O => Adenosine + phosphate  (cytoplasm)
   Genes: HK47_RS19240 or HK47_RS07790

49. Adenosine Kinase, EC 2.7.1.20, 2.7.1.74
   Adenosine + ATP => ADP + AMP + H+  (cytoplasm)
   Genes: WP_002888649.1 or HK47_RS16980

50. 5-Nucleotidase (dGMP), EC 3.1.3.5, 3.1.3.89
   dGMP + H2O => Deoxyguanosine + phosphate  (cytoplasm)
   Genes: HK47_RS19240 or HK47_RS07790

51. 3, 5-Cyclic-Nucleotide Phosphodiesterase, EC 3.1.4.17, 3.1.4.35
   3,5-cyclic GMP(1-) + H2O => GMP + H+  (cytoplasm)
   Genes: HK47_RS00410 or HK47_RS23540

52. Guanylate Kinase (GMP:ATP), EC 2.7.4.8
   ATP + GMP <=> ADP + GDP  (cytoplasm)
   Genes: WP_002922664.1 or HK47_RS09640 or HK47_RS22155 or HK47_RS22155 or HK47_RS09640 or WP_002922664.1

53. guanylate kinase (GMPdATP), EC 2.7.4.8
   dATP + GMP <=> dADP + GDP  (cytoplasm)
   Genes: WP_002922664.1 or HK47_RS09640 or HK47_RS22155

54. Nucleoside-Diphosphate Kinase (ATP:dADP), EC 2.7.4.6
   ATP + dADP <=> ADP + dATP  (cytoplasm)
   Genes: HK47_RS24065 or WP_004144312.1

55. ATP:AMP Phosphotransferase Ec:2.7.4.11
   ATP + dAMP(2-) <=> ADP + dADP  (cytoplasm)
   Genes: WP_004151218.1 or WP_002892184.1 or HK47_RS07755

56. GMP Reductase, EC 1.7.1.7
   GMP + 2 H+ + NADPH => IMP + NADP+ + Ammonium  (cytoplasm)
   Genes: HK47_RS16970

57. Adenylosuccinate Synthase, EC 6.3.4.4
   L-aspartate + GTP + IMP => N6-(1,2-Dicarboxyethyl)-AMP + GDP + 2 H+ + phosphate  (cytoplasm)
   Genes: HK47_RS06615 or WP_002885665.1

58. IMP Dehydrogenase, EC 1.1.1.205
   H2O + IMP + NAD+ => H+ + NADH + Xanthosine 5-phosphate  (cytoplasm)
   Genes: HK47_RS24010 or WP_004151980.1

59. 5-Nucleotidase (XMP), EC 3.1.3.5
   H2O + Xanthosine 5-phosphate => phosphate + xanthosine  (cytoplasm)
   Genes: HK47_RS19240 or HK47_RS07790

60. Xanthosine hydrolase, EC 3.2.2.8
   H2O + xanthosine => D-ribose + Xanthine  (cytoplasm)
   Genes: HK47_RS10635 or HK47_RS17400

61. Guanosine Aminohydrolase, EC 3.5.4.15
   Guanosine + H2O + H+ <=> Ammonium + xanthosine  (cytoplasm)
   Genes: HK47_RS14605

62. 5-Nucleotidase (GMP), EC 3.1.3.5
   GMP + H2O => Guanosine + phosphate  (cytoplasm)
   Genes: HK47_RS19240 or HK47_RS07790

63. Guanosine ribohydrolase, EC 3.2.2.1
   Guanosine + H2O => Guanine + D-ribose  (cytoplasm)
   Genes: HK47_RS10635 or HK47_RS17400

64. guanosine kinase, EC 2.7.1.73
   ATP + Guanosine => ADP + GMP + H+  (cytoplasm)
   Genes: HK47_RS07765

65. Ribonucleoside-Diphosphate Reductase (ADP), EC 1.17.4.1
   ADP + Reduced thioredoxin => dADP + H2O + Oxidized thioredoxin  (cytoplasm)
   Genes: HK47_RS02215 or (HK47_RS05920 and HK47_RS05930 and HK47_RS05925) or HK47_RS02220

66. Ribonucleoside-Diphosphate Reductase (GDP), EC 1.17.4.1
   GDP + Reduced thioredoxin => dGDP + H2O + Oxidized thioredoxin  (cytoplasm)
   Genes: HK47_RS02215 or (HK47_RS05920 and HK47_RS05930 and HK47_RS05925) or HK47_RS02220

67. Ribonucleoside-Diphosphate Reductase (UDP), EC 1.17.4.1
   Reduced thioredoxin + UDP => dUDP + H2O + Oxidized thioredoxin  (cytoplasm)
   Genes: HK47_RS02215 or (HK47_RS05925 and HK47_RS05930 and HK47_RS05920) or HK47_RS02220

68. ribonucleoside-triphosphate reductase (ATP), EC 1.17.4.2
   ATP + Reduced thioredoxin => dATP + H2O + Oxidized thioredoxin  (cytoplasm)
   Genes: HK47_RS15785

69. ribonucleoside-triphosphate reductase (GTP), EC 1.17.4.2
   GTP + Reduced thioredoxin => dGTP + H2O + Oxidized thioredoxin  (cytoplasm)
   Genes: HK47_RS15785

70. Sulfate Adenylyltransferase, EC 2.7.7.4
   ATP + H+ + sulfate => 5-adenylyl sulfate(2-) + Diphosphate  (cytoplasm)
   Genes: WP_002915160.1 or HK47_RS18510 or HK47_RS18515

71. Adenylyl-Sulfate Kinase, EC 2.7.1.25
   5-adenylyl sulfate(2-) + ATP => ADP + H+ + Phosphoadenosine phosphosulfate  (cytoplasm)
   Genes: HK47_RS18520

72. Thymidine Kinase (ATP:Thymidine), EC 2.7.1.145, 2.7.1.21
   ATP + Thymidine => ADP + dTMP + H+  (cytoplasm)
   Genes: HK47_RS04010 or WP_002910100.1 or WP_002915158.1

73. UMP Kinase, EC 2.7.4.14, 2.7.4.22, 2.7.4.4
   ATP + UMP <=> ADP + UDP  (cytoplasm)
   Genes: WP_002892184.1 or HK47_RS07755 or WP_004151218.1 or WP_002922664.1 or HK47_RS09640 or HK47_RS22155

74. ITPcytidine 5-phosphotransferase, EC 2.7.4.14
   Cytidine + ITP(3-) => CMP + H+ + IDP(3-)  (cytoplasm)
   Genes: HK47_RS04730 or WP_002898160.1 or HK47_RS01965 or WP_004197968.1

75. Nucleoside-Diphosphate Kinase (ATP:IDP), EC 2.7.4.6
   ATP + IDP(3-) <=> ADP + ITP(3-)  (cytoplasm)
   Genes: HK47_RS24065 or WP_004144312.1

Genes: WP_002886704.1, HK47_RS06765, WP_002912741.1, HK47_RS02650, HK47_RS07755, WP_002892184.1, WP_004151218.1, HK47_RS00340, HK47_RS12685, WP_002883383.1, WP_002888649.1, HK47_RS16980, WP_002922970.1, HK47_RS00400, HK47_RS18520, HK47_RS06615, WP_002885665.1, WP_004148975.1, HK47_RS25050, HK47_RS17285, HK47_RS06770, HK47_RS00410, HK47_RS23540, HK47_RS18450, HK47_RS08995, WP_004144895.1, HK47_RS21710, HK47_RS02830, WP_002912442.1, WP_004197968.1, HK47_RS01965, HK47_RS04730, WP_002898160.1, WP_004151209.1, HK47_RS10880, HK47_RS02835, HK47_RS09640, WP_002922664.1, HK47_RS22155, HK47_RS08615, WP_002900674.1, WP_002910100.1, HK47_RS04010, WP_002915158.1, HK47_RS17610, WP_002887789.1, HK47_RS16970, HK47_RS10635, HK47_RS17400, HK47_RS07765, WP_002883220.1, HK47_RS12560, HK47_RS24010, WP_004151980.1, HK47_RS24065, WP_004144312.1, HK47_RS19240, HK47_RS07790, HK47_RS18440, HK47_RS22145, HK47_RS02215, HK47_RS05920, HK47_RS05930, HK47_RS05925, HK47_RS02220, HK47_RS15785, WP_002915160.1, HK47_RS18510, HK47_RS18515, HK47_RS14605